# Ether lipid metabolism - Ralstonia solanacearum UY031
KEGG pathway rsy00565
Organism: Ralstonia solanacearum UY031 (Prokaryotes > Bacteria > Betaproteobacteria > Ralstonia)
Derived from the reference map by orthology, which does not show that the pathway is active here.
Only part of this genome's gene assignments is listed here.
Class: Metabolism > Lipid metabolism

Reactions:
  O-1-Alk-1-enyl-2-acyl-sn-glycero-3-phosphoethanolamine => 1-Alkenyl-2-acylglycerol. O-1-Alk-1-enyl-2-acyl-sn-glycero-3-phosphoethanolamine + H2O <=> 1-Alkenyl-2-acylglycerol + Ethanolamine phosphate (R07381, EC 3.1.4.3). Catalysed by phospholipase C: plcC_1 (RSUY_00380), plcN (RSUY_29590).
  O-1-Alk-1-enyl-2-acyl-sn-glycero-3-phosphoethanolamine => 2-Acyl-1-(1-alkenyl)-sn-glycero-3-phosphate. O-1-Alk-1-enyl-2-acyl-sn-glycero-3-phosphoethanolamine + H2O <=> 2-Acyl-1-(1-alkenyl)-sn-glycero-3-phosphate + Ethanolamine (R07385, EC 3.1.4.4). Catalysed by phospholipase D1/2: RSUY_39670.
